# Viral life cycle - HIV-1 - Klebsiella pneumoniae 30660/NJST258_1
KEGG pathway kpa03250
Organism: Klebsiella pneumoniae 30660/NJST258_1 (Prokaryotes > Bacteria > Enterobacteria > Klebsiella)
Derived from the reference map by orthology, which does not show that the pathway is active here.
Class: Genetic Information Processing > Information processing in viruses

Genes:
KPNJ1_00388: Peptidyl-prolyl cis-trans isomerase [K03767; EC 5.2.1.8]
